One subsystem of KEGG-2 (Salb-GEM), a genome-scale metabolic model of Streptomyces albus J1074: 32 reactions and 40 genes.

- H2O + 2-Oxoglutaramate → Ammonia + 2-Oxoglutarate in the system. 2-oxoglutaramate amidohydrolase (EC 3.5.1.3, 3.5.1.111), encoded by WP_003949304.1. Included by getKEGGModelFromOrganism (using HMMs)
- NAD+ + 2 L-Glutamate ⇌ NADH + 2-Oxoglutarate + L-Glutamine + H+ in the system. L-glutamate:NAD+ oxidoreductase (transaminating) (EC 1.4.1.14), encoded by WP_015508038.1 or WP_003947522.1. Included by getKEGGModelFromOrganism (using HMMs)
- NADP+ + 2 L-Glutamate ⇌ NADPH + 2-Oxoglutarate + L-Glutamine + H+ in the system. L-Glutamate:NADP+ oxidoreductase (transaminating) (EC 1.4.1.13), encoded by WP_015508038.1 or WP_003947522.1. Included by getKEGGModelFromOrganism (using HMMs)
- H2O + NAD+ + L-Glutamate ⇌ NADH + Ammonia + 2-Oxoglutarate + H+ in the system. L-glutamate:NAD+ oxidoreductase (deaminating) (EC 1.4.1.2, 1.4.1.3), encoded by WP_003950470.1. Included by getKEGGModelFromOrganism (using HMMs)
- H2O + NADP+ + L-Glutamate ⇌ NADPH + Ammonia + 2-Oxoglutarate + H+ in the system. L-Glutamate:NADP+ oxidoreductase (deaminating) (EC 1.4.1.3, 1.4.1.4, 1.4.1.13), encoded by WP_003949116.1 or WP_015508038.1 or WP_003947522.1. Included by getKEGGModelFromOrganism (using HMMs)
- 2-Oxoglutarate + L-Alanine ⇌ Pyruvate + L-Glutamate in the system. L-Alanine:2-oxoglutarate aminotransferase (EC 2.6.1.2), encoded by WP_003948307.1 or WP_003949840.1. Included by getKEGGModelFromOrganism (using HMMs)
- L-Alanine + Glyoxylate ⇌ Pyruvate + Glycine in the system. L-Alanine:glyoxylate aminotransferase (EC 2.6.1.44), encoded by WP_003947419.1. Included by getKEGGModelFromOrganism (using HMMs)
- H2O + NAD+ + L-Alanine ⇌ NADH + Ammonia + Pyruvate + H+ in the system. L-alanine:NAD+ oxidoreductase (deaminating) (EC 1.4.1.1), encoded by WP_003947334.1. Included by getKEGGModelFromOrganism (using HMMs)
- Pyruvate + 4-Aminobutanoate ⇌ L-Alanine + Succinate semialdehyde in the system. 4-aminobutanoate:pyruvate aminotransferase (EC 2.6.1.96), encoded by WP_003951150.1. Included by getKEGGModelFromOrganism (using HMMs)
- L-Aspartate ⇌ CO2 + L-Alanine in the system. L-aspartate 4-carboxy-lyase (L-alanine-forming) (EC 4.1.1.12), encoded by WP_003948208.1. Included by getKEGGModelFromOrganism (using HMMs)
- H2O + NAD+ + Succinate semialdehyde ⇌ NADH + Succinate + H+ in the system. succinate-semialdehyde:NAD+ oxidoreductase (EC 1.2.1.16, 1.2.1.24), encoded by WP_008410488.1 or WP_003951987.1 or WP_003948551.1 or WP_003947713.1 or WP_003952048.1 or WP_003950856.1 or WP_003951171.1. Included by getKEGGModelFromOrganism (using HMMs)
- H2O + NADP+ + Succinate semialdehyde ⇌ NADPH + Succinate + H+ in the system. succinate-semialdehyde:NADP+ oxidoreductase (EC 1.2.1.16, 1.2.1.79), encoded by WP_008410488.1 or WP_003951987.1 or WP_003948551.1 or WP_003947713.1 or WP_003952048.1 or WP_003950856.1 or WP_003951171.1. Included by getKEGGModelFromOrganism (using HMMs)
- 2-Oxoglutarate + 4-Aminobutanoate ⇌ L-Glutamate + Succinate semialdehyde in the system. 4-aminobutanoate:2-oxoglutarate aminotransferase (EC 2.6.1.19), encoded by WP_003951167.1. Included by getKEGGModelFromOrganism (using HMMs)
- ATP + Ammonia + L-Glutamate ⇌ ADP + Orthophosphate + L-Glutamine in the system. L-Glutamate:ammonia ligase (ADP-forming) (EC 6.3.1.2), encoded by WP_003947745.1 or WP_015507994.1 or WP_003947167.1. Included by getKEGGModelFromOrganism (using HMMs)
- H2O + L-Glutamine ⇌ Ammonia + L-Glutamate in the system. L-glutamine amidohydrolase (EC 1.4.1.13, 1.4.7.1, 3.5.1.2, 3.5.1.38), encoded by WP_003948515.1 or WP_003947027.1 or WP_015508170.1. Included by getKEGGModelFromOrganism (using HMMs)
- L-Glutamate ⇌ CO2 + 4-Aminobutanoate in the system. L-glutamate 1-carboxy-lyase (4-aminobutanoate-forming) (EC 4.1.1.15), encoded by WP_003952231.1 or WP_015507974.1. Included by getKEGGModelFromOrganism (using HMMs)
- 2-Oxoglutarate + L-Aspartate ⇌ L-Glutamate + Oxaloacetate in the system. L-Aspartate:2-oxoglutarate aminotransferase (EC 2.6.1.1), encoded by WP_003948665.1. Included by getKEGGModelFromOrganism (using HMMs)
- H2O + 2 ATP + L-Glutamine + HCO3- ⇌ 2 ADP + Orthophosphate + L-Glutamate + Carbamoyl phosphate in the system. HCO3-:L-glutamine amido-ligase (ADP-forming, carbamate-phosphorylating) (EC 6.3.5.5), encoded by WP_003947027.1 or WP_015508170.1. Included by getKEGGModelFromOrganism (using HMMs)
- 2 H2O + NAD+ + (S)-1-Pyrroline-5-carboxylate ⇌ NADH + L-Glutamate + H+ in the system. (S)-1-pyrroline-5-carboxylate:NAD+ oxidoreductase (EC 1.2.1.88), encoded by WP_003951038.1. Included by getKEGGModelFromOrganism (using HMMs)
- 2 H2O + NADP+ + (S)-1-Pyrroline-5-carboxylate ⇌ NADPH + L-Glutamate + H+ in the system. (S)-1-pyrroline-5-carboxylate:NADP+ oxidoreductase (EC 1.2.1.88), encoded by WP_003951038.1. Included by getKEGGModelFromOrganism (using HMMs)
- L-Glutamine + D-Fructose 6-phosphate ⇌ L-Glutamate + D-Glucosamine 6-phosphate in the system. L-glutamine:D-fructose-6-phosphate isomerase (deaminating); (EC 2.6.1.16), encoded by WP_008407263.1 or WP_003948192.1. Included by getKEGGModelFromOrganism (using HMMs)
- Diphosphate + L-Glutamate + 5-Phosphoribosylamine ⇌ H2O + L-Glutamine + 5-Phospho-alpha-D-ribose 1-diphosphate in the system. 5-phosphoribosylamine:diphosphate phospho-alpha-D-ribosyltransferase (glutamate-amidating) (EC 2.4.2.14), encoded by WP_008409757.1. Included by getKEGGModelFromOrganism (using HMMs)
- L-Aspartate + Carbamoyl phosphate ⇌ Orthophosphate + N-Carbamoyl-L-aspartate in the system. carbamoyl-phosphate:L-aspartate carbamoyltransferase (EC 2.1.3.2), encoded by WP_003947030.1 or WP_003947027.1. Included by getKEGGModelFromOrganism (using HMMs)
- H2O + Oxygen + L-Aspartate ⇌ Ammonia + Hydrogen peroxide + Oxaloacetate in the system. L-Aspartic acid:oxygen oxidoreductase (deaminating) (EC 1.4.3.2, 1.4.3.16), encoded by WP_003948897.1. Included by getKEGGModelFromOrganism (using HMMs)
- H2O + L-Asparagine ⇌ Ammonia + L-Aspartate in the system. L-Asparagine amidohydrolase (EC 3.5.1.1, 3.5.1.38, 3.5.5.4), encoded by WP_003951445.1. Included by getKEGGModelFromOrganism (using HMMs)
- L-Aspartate ⇌ Ammonia + Fumarate in the system. L-aspartate ammonia-lyase (fumarate-forming) (EC 4.3.1.1), encoded by WP_003948244.1. Included by getKEGGModelFromOrganism (using HMMs)
- N6-(1,2-Dicarboxyethyl)-AMP ⇌ AMP + Fumarate in the system. N6-(1,2-dicarboxyethyl)AMP AMP-lyase (fumarate-forming) (EC 4.3.2.2), encoded by WP_003946837.1. Included by getKEGGModelFromOrganism (using HMMs)
- N-(L-Arginino)succinate ⇌ L-Arginine + Fumarate in the system. 2-(Nomega-L-arginino)succinate arginine-lyase (fumarate-forming) (EC 4.3.2.1), encoded by WP_003947112.1. Included by getKEGGModelFromOrganism (using HMMs)
- GTP + L-Aspartate + IMP ⇌ Orthophosphate + GDP + N6-(1,2-Dicarboxyethyl)-AMP in the system. IMP:L-aspartate ligase (GDP-forming) (EC 6.3.4.4), encoded by WP_003949162.1. Included by getKEGGModelFromOrganism (using HMMs)
- ATP + L-Aspartate + L-Citrulline ⇌ Diphosphate + AMP + N-(L-Arginino)succinate in the system. L-Citrulline:L-aspartate ligase (AMP-forming) (EC 6.3.4.5), encoded by WP_003950827.1. Included by getKEGGModelFromOrganism (using HMMs)
- L-Asparagine + 2-Oxo acid → L-Amino acid + 2-Oxosuccinamate in the system. L-asparagine:2-oxo-acid aminotransferase (EC 2.6.1.14), encoded by WP_003948665.1. Included by getKEGGModelFromOrganism (using HMMs)
- H2O + 2-Oxosuccinamate → Ammonia + Oxaloacetate in the system. 2-oxosuccinamate amidohydrolase (EC 3.5.1.3), encoded by WP_003949304.1. Included by getKEGGModelFromOrganism (using HMMs)

Subsystem: Alanine, aspartate and glutamate metabolism